Butanoate metabolism in Bacteroides finegoldii DSM 17565
Subsystem of . (ModelSEED/MicrobiomeNotebooks), a genome-scale metabolic model of Bacteroides finegoldii DSM 17565. It holds 3 reactions and 7 genes.
The model file names no subsystems; reactions are grouped by the subsystem or pathway that their identifiers have in BiGG, VMH, KEGG or MetaCyc, so a group may be only a fragment of its pathway.

1. Acetoacetate:CoA ligase (AMP-forming) (rxn00988_c0), EC 6.2.1.16
   ATP + CoA + Acetoacetate -> PPi + AMP + H+ + Acetoacetyl-CoA  (cytosol)
   Genes: DLBDDB_00055 or DLBDDB_01725 or DLBDDB_02055 or DLBDDB_13040 or DLBDDB_15480

2. butanoyl-CoA:phosphate butanoyltransferase (rxn00871_c0), EC 2.3.1.19
   Phosphate + Butyryl-CoA -> CoA + Butanoylphosphate  (cytosol)
   Genes: DLBDDB_06225

3. ATP:butanoate 1-phosphotransferase (rxn01236_c0), EC 2.7.2.7
   ADP + Butanoylphosphate -> ATP + Butyrate  (cytosol)
   Genes: DLBDDB_06220

Genes: DLBDDB_00055, DLBDDB_01725, DLBDDB_02055, DLBDDB_13040, DLBDDB_15480, DLBDDB_06225, DLBDDB_06220